# Cardiolipin Biosynthesis CL(10:0(3-OH)/14:0/10:0(3-OH)/14:0) (SMP0669988)

Organism: Escherichia coli (strain K12 / MC4100 / BW2952)
Category: Metabolite Pathway / Metabolic
Propagated by homology from SMP0631279

## Description
Phospholipids are membrane components in E. coli. The major phospholipids of E. coli are phosphatidylethanolamine, phosphatidylglycerol, and cardiolipin. All phospholipids contain sn-glycerol-3-phosphate esterified with fatty acids at the sn-1 and sn-2 positions. The reaction starts from a glycerone phosphate (dihydroxyacetone phosphate) produced in glycolysis. The glycerone phosphate is transformed into an sn-glycerol 3-phosphate (glycerol 3 phosphate) by NADPH-driven glycerol-3-phosphate dehydrogenase. sn-Glycerol 3-phosphate is transformed to a 1-acyl-sn-glycerol 3-phosphate (lysophosphatidic acid). This can be achieved by an sn-glycerol-3-phosphate acyltransferase that interacts either with a long-chain acyl-CoA or with an acyl-[acp]. The 1-acyl-sn-glycerol 3-phosphate is transformed into a 1,2-diacyl-sn-glycerol 3-phosphate (phosphatidic acid) through a 1-acylglycerol-3-phosphate O-acyltransferase. This compound is then converted into a CPD-diacylglycerol through a CTP phosphatidate cytididyltransferase. CPD-diacylglycerol can be transformed either into an L-1-phosphatidylserine or an L-1-phosphatidylglycerol-phosphate through a phosphatidylserine synthase or a phosphatidylglycerophosphate synthase, respectively. The L-1-phosphatidylserine transforms into L-1-phosphatidylethanolamine through a phosphatidylserine decarboxylase. On the other hand, L-1-phosphatidylglycerol-phosphate gets transformed into an L-1-phosphatidyl-glycerol through a phosphatidylglycerophosphatase. These 2 products combine to produce a cardiolipin and an ethanolamine. The L-1 phosphatidyl-glycerol can also interact with cardiolipin synthase resulting in a glycerol and a cardiolipin.